Metabolic pathways - Lacticaseibacillus rhamnosus GG (part 5 of 5)
KEGG pathway lrg01100
Organism: Lacticaseibacillus rhamnosus GG (Prokaryotes > Bacteria > Bacilli > Lacticaseibacillus)
Projected from a reference pathway through KEGG orthologs, so not all of it need apply to this organism.

Other genes on the map:
LRHM_2816: transaminase [K08969; EC 2.6.1.117]
LRHM_1719: glycosyltransferase [K12555; EC 2.4.99.28, 3.4.16.4]
LRHM_1642: cell division protein FtsI [K21465]

Modules complete in this genome:
Cysteine biosynthesis, serine => cysteine (M00021)
C10-C20 isoprenoid biosynthesis, bacteria (M00364)
Histidine biosynthesis, PRPP => histidine (M00026)
De novo purine biosynthesis, PRPP + glutamine => IMP (M00048)
Adenine ribonucleotide biosynthesis, IMP => ADP,ATP (M00049)
Guanine ribonucleotide biosynthesis, IMP => GDP,GTP (M00050)
Pyrimidine ribonucleotide biosynthesis, UMP => UDP/UTP,CDP/CTP (M00052)
Deoxyribonucleotide biosynthesis, ADP/GDP/CDP/UDP => dATP/dGTP/dCTP/dUTP (M00053)
Glucuronate degradation, glucuronate => pyruvate + glyceraldehyde-3P (M00061)
C1-unit interconversion, prokaryotes (M00140)
Glycolysis, core module involving three-carbon compounds (M00002)
Gluconeogenesis, oxaloacetate => fructose-6P (M00003)
Pentose phosphate pathway (Pentose phosphate cycle) (M00004)
PRPP biosynthesis, ribose-5P => PRPP (M00005)
Pentose phosphate pathway, oxidative phase, glucose-6P => ribulose-5P (M00006)
Glycolysis (Embden-Meyerhof pathway), glucose => pyruvate (M00001)
Lysine biosynthesis, acetyl-DAP pathway, aspartate => lysine (M00525)
Pentose phosphate pathway, non-oxidative phase, fructose-6P => ribose-5P (M00007)
Proline biosynthesis, glutamate => proline (M00015)
Threonine biosynthesis, aspartate => homoserine => threonine (M00018)
Coenzyme A biosynthesis, pantothenate => CoA (M00120)
UDP-Glc biosynthesis, Glc => UDP-Glc (M00549)
Ascorbate degradation, ascorbate => D-xylulose-5P (M00550)
Galactose degradation, Leloir pathway, galactose => alpha-D-glucose-1P (M00632)
UDP-Gal biosynthesis, Gal => UDP-Gal (M00554)
F-type ATPase, prokaryotes and chloroplasts (M00157)
Phosphate acetyltransferase-acetate kinase pathway, acetyl-CoA => acetate (M00579)
Fatty acid biosynthesis, initiation (M00082)
Fatty acid biosynthesis, elongation (M00083)
Pyruvate oxidation, pyruvate => acetyl-CoA (M00307)
dTDP-L-Rha biosynthesis, Glc-1P => dTDP-L-Rha (M00793)
Glycogen biosynthesis, glucose-1P => glycogen/starch (M00854)
Pyrimidine deoxyribonucleotide biosynthesis, UDP => dTTP (M00938)
UDP-GlcNAc biosynthesis, prokaryotes, Fru-6P => UDP-GlcNAc (M00909)
Thiamine salvage pathway, HMP/HET => TMP (M00899)
UDP-MurNAc biosynthesis, Fru-6P => UDP-MurNAc (M00995)
UDP-Galf biosynthesis, UDP-Glc => UDP-Galf (M01004)

Related pathways:
Glycolysis / Gluconeogenesis; Citrate cycle (TCA cycle); Pentose phosphate pathway; Pentose and glucuronate interconversions; Fructose and mannose metabolism; Galactose metabolism; Ascorbate and aldarate metabolism; Fatty acid biosynthesis; Fatty acid degradation; Ubiquinone and other terpenoid-quinone biosynthesis; Oxidative phosphorylation; Arginine biosynthesis; Purine metabolism; Pyrimidine metabolism; Alanine, aspartate and glutamate metabolism; Glycine, serine and threonine metabolism; Monobactam biosynthesis; Cysteine and methionine metabolism; Valine, leucine and isoleucine degradation; Valine, leucine and isoleucine biosynthesis; Lysine biosynthesis; Lysine degradation; Arginine and proline metabolism; Carbapenem biosynthesis; Histidine metabolism; Tyrosine metabolism; Phenylalanine metabolism; Chlorocyclohexane and chlorobenzene degradation; Benzoate degradation; Tryptophan metabolism; Phenylalanine, tyrosine and tryptophan biosynthesis; Taurine and hypotaurine metabolism; Selenocompound metabolism; Cyanoamino acid metabolism; D-Amino acid metabolism; Glutathione metabolism; Starch and sucrose metabolism; Other glycan degradation; Amino sugar and nucleotide sugar metabolism; Streptomycin biosynthesis; Polyketide sugar unit biosynthesis; Acarbose and validamycin biosynthesis; O-Antigen nucleotide sugar biosynthesis; Exopolysaccharide biosynthesis; Peptidoglycan biosynthesis; Teichoic acid biosynthesis; Glycerolipid metabolism; Inositol phosphate metabolism; Glycerophospholipid metabolism; Sphingolipid metabolism; Pyruvate metabolism; Xylene degradation; Chloroalkane and chloroalkene degradation; Naphthalene degradation; Aminobenzoate degradation; Glyoxylate and dicarboxylate metabolism; Propanoate metabolism; Styrene degradation; Butanoate metabolism; C5-Branched dibasic acid metabolism; One carbon pool by folate; Methane metabolism; Carbon fixation by Calvin cycle; Other carbon fixation pathways; Thiamine metabolism; Riboflavin metabolism; Vitamin B6 metabolism; Nicotinate and nicotinamide metabolism; Pantothenate and CoA biosynthesis; Biotin metabolism; Lipoic acid metabolism; Folate biosynthesis; Porphyrin metabolism; Terpenoid backbone biosynthesis; Nitrogen metabolism; Sulfur metabolism; Degradation of flavonoids; Biosynthesis of various plant secondary metabolites
